# Monobactam biosynthesis - Pseudoxanthomonas sp. JC1303
KEGG pathway psjc00261
Organism: Pseudoxanthomonas sp. JC1303
Genes are placed on KEGG's reference pathway by orthology. The organism may not use every step.
Only part of this genome's gene assignments is listed here.
Class: Metabolism > Biosynthesis of other secondary metabolites

## Reactions
  L-Aspartate => 4-Phospho-L-aspartate. ATP + L-Aspartate <=> ADP + 4-Phospho-L-aspartate (R00480, EC 2.7.2.4). Catalysed by bifunctional aspartokinase / homoserine dehydrogenase 1: thrA (ACORQU_14520).
  Sulfate => Adenylyl sulfate. ATP + Sulfate <=> Diphosphate + Adenylyl sulfate (R00529, EC 2.7.7.4). Catalysed by sulfate adenylyltransferase subunit 2: cysD (ACORQU_11855).
  (2S,4S)-4-Hydroxy-2,3,4,5-tetrahydrodipicolinate => 2,3,4,5-Tetrahydrodipicolinate. 2,3,4,5-Tetrahydrodipicolinate + NAD+ + H2O <=> (2S,4S)-4-Hydroxy-2,3,4,5-tetrahydrodipicolinate + NADH + H+ (R04198, EC 1.17.1.8). Catalysed by 4-hydroxy-tetrahydrodipicolinate reductase: dapB (ACORQU_18490).
  (2S,4S)-4-Hydroxy-2,3,4,5-tetrahydrodipicolinate => 2,3,4,5-Tetrahydrodipicolinate. 2,3,4,5-Tetrahydrodipicolinate + NADP+ + H2O <=> (2S,4S)-4-Hydroxy-2,3,4,5-tetrahydrodipicolinate + NADPH + H+ (R04199, EC 1.17.1.8). Catalysed by 4-hydroxy-tetrahydrodipicolinate reductase: dapB.
